2702.468 (emmamglass/bacterialvaginosis_interactions): Glycolysis / Gluconeogenesis
Organism: Gardnerella vaginalis
17 reactions and 21 genes.
The model file names no subsystems; reactions are grouped by the subsystem or pathway that their identifiers have in BiGG, VMH, KEGG or MetaCyc, so a group may be only a fragment of its pathway.
Identifiers like gva:HMPREF0424_0114 are KEGG genes, often of other species, which seem to stand in for this genome's matching genes.

reaction | equation | compartment | EC | gene rule | PMID
rxn38097_c: 1,6-Diphosphofructose aldolase | 1,6-di-O-phosphonato-beta-D-fructofuranose ⇌ Glycerone-phosphate + Glyceraldehyde3-phosphate | cytosol | 4.1.2.13 | gva:HMPREF0424_0114 | -
rxn33035_c: Triosephosphate Isomerase | Glyceraldehyde3-phosphate ⇌ Glycerone-phosphate | cytosol | 5.3.1.1 | tgy:X802_05030 or gva:HMPREF0424_0907 | -
rxn38113_c: 3-phosphoglyceraldehyde dehydrogenase | NAD + Phosphate + Glyceraldehyde3-phosphate ⇌ NADH + H+ + 1,3-Bisphospho-D-glycerate | cytosol | 1.2.1.12, 1.2.1.59 | gva:HMPREF0424_0471 | -
rxn38257_c: 3-PGK | ATP + 3-Phosphoglycerate ⇌ 1,3-Bisphospho-D-glycerate + ADP | cytosol | 2.7.2.3 | gvg:HMPREF0421_20767 or dsd:GD606_04755 | -
rxn35234_c: 2-Phospho-D-glycerate 2,3-phosphomutase | 3-Phosphoglycerate ⇌ 2-Phospho-D-glycerate | cytosol | 5.4.2.1, 5.4.2.11, 5.4.2.12 | bcho:BcFMB_06125 or gvg:HMPREF0421_20538 or mib:UY43_C0001G0586 or bths:CNY62_11350 | -
rxn37953_c: 14-3-2-protein | 2-Phospho-D-glycerate ⇌ H2O + Phosphoenolpyruvate | cytosol | 4.2.1.11 | gva:HMPREF0424_0662 | -
rxn35242_c: ATP:pyruvate 2-O-phosphotransferase | ADP + Phosphoenolpyruvate + H+ ⇌ ATP + Pyruvate | cytosol | 2.7.1.40 | gva:HMPREF0424_0607 | -
rxn31361_c: pyruvate dehydrogenase E1 component alpha subunit | Pyruvate + TPP + H+ → CO2 + 2-Hydroxyethyl-ThPP | cytosol | 1.2.4.1, 2.2.1.6, 4.1.1.1 | gva:HMPREF0424_1043 | -
rxn34240_c: (S)-Lactate:NAD+ oxidoreductase | L-Lactate + NAD ⇌ NADH + Pyruvate + H+ | cytosol | 1.1.1.27 | gvh:HMPREF9231_0845 | -
rxn33867_c: Phosphoglucomutase | Glucose-1-phosphate ⇌ D-glucose-6-phosphate | cytosol | 5.4.2.2, 5.4.2.5 | gva:HMPREF0424_0298 or salx:SALLE_v1c03860 | -
rxn34220_c: Glucose-6-Phosphate Isomerase | D-glucose-6-phosphate ⇌ beta-D-Glucose 6-phosphate | cytosol | 5.1.3.15, 5.3.1.9 | sniv:SFSGTM_15350 or gva:HMPREF0424_0343 | -
rxn33404_c: Glucokinase | ATP + beta-D-Glucose ⇌ ADP + H+ + beta-D-Glucose 6-phosphate | cytosol | 2.7.1.1, 2.7.1.2 | gvh:HMPREF9231_0053 | -
rxn33486_c: Glucose-6-Phosphate Isomerase | beta-D-Glucose 6-phosphate ⇌ D-fructose-6-phosphate | cytosol | 5.3.1.9 | sniv:SFSGTM_15350 or gva:HMPREF0424_0343 | -
rxn15095_c: Alpha-D-Glucose-1-Phosphate Phosphohydrolase | H2O + Glucose-1-phosphate → Phosphate + ALPHA-D-GLUCOSE | cytosol | 3.1.3.10 | gvh:HMPREF9231_1023 | -
rxn38359_c: ATP:alpha-D-glucose 6-phosphotransferase | ATP + ALPHA-D-GLUCOSE ⇌ ADP + H+ + 6-O-phosphonato-alpha-D-glucopyranose | cytosol | 2.7.1.1, 2.7.1.2 | gvh:HMPREF9231_0053 | -
rxn38399_c: RXN-6182 | 6-O-phosphonato-alpha-D-glucopyranose ⇌ 6-O-phosphonato-beta-D-fructofuranose | cytosol | 5.3.1.9 | sniv:SFSGTM_15350 or gva:HMPREF0424_0343 | -
rxn38034_c: ALCOHOL-DEHYDROG-RXN | Ethanol + NAD ⇌ NADH + H+ + Acetaldehyde | cytosol | 1.1.1.1, 1.1.1.71 | gva:HMPREF0424_0254 | -